methylglyoxal degradation VI in an organism or community that the file does not name
Subsystem of AOryzifermentans (Anna-cell/mimeco), a genome-scale metabolic model of an organism or community that the file does not name. It holds 3 reactions and 8 genes.

- H2O + NAD + D-Lactaldehyde → 2 H+ + NADH + D-Lactate in the cytosol. (R)-Lactaldehyde:NAD+ 2-oxidoreductase (EC 1.2.1.47), encoded by WP_006116615.1 or WP_063353568.1 or WP_089179393.1 or WP_089179402.1 or WP_089179531.1.
- 2 Cytochrome c3+ + D-Lactate → 2 H+ + Pyruvate + 2 Cytochrome c2+ in the cytosol. (R)-Lactate:ferricytochrome-c 2-oxidoreductase (EC 1.1.2.4), encoded by WP_089178725.1 and WP_089179518.1.
- NAD + D-Lactaldehyde ⇌ H+ + NADH + 2-Oxopropanal in the cytosol. (R)-Lactaldehyde:NAD+ oxidoreductase (EC 1.1.1.21, 1.1.1.139), encoded by WP_089178726.1.

Genes: WP_089178725.1, WP_089179518.1, WP_006116615.1, WP_063353568.1, WP_089179393.1, WP_089179402.1, WP_089179531.1, WP_089178726.1